P1_B11 (Mvgnu/glyclact): Anaplerotic Reactions
Organism: an organism or community that the file does not name
4 reactions and 8 genes.
The model file names no subsystems; reactions are grouped by the subsystem or pathway that their identifiers have in BiGG, VMH, KEGG or MetaCyc, so a group may be only a fragment of its pathway.

1. Malic enzyme (NAD) (ME1), EC 1.1.1.38, 1.1.1.39
   L-Malate + Nicotinamide adenine dinucleotide → CO2 + Nicotinamide adenine dinucleotide - reduced + Pyruvate  (cytosol)
   Genes: MHIAMECG_00639 or MHIAMECG_03787

2. Malic enzyme (NADP) (ME2), EC 1.1.1.40
   L-Malate + Nicotinamide adenine dinucleotide phosphate → CO2 + Nicotinamide adenine dinucleotide phosphate - reduced + Pyruvate  (cytosol)
   Genes: MHIAMECG_00491 or MHIAMECG_00639 or MHIAMECG_02953

3. Inorganic diphosphatase (PPA), EC 3.6.1.1
   H2O + Diphosphate → H+ + 2 Phosphate  (cytosol)
   Genes: MHIAMECG_00498 or MHIAMECG_01964 or MHIAMECG_01969

4. Phosphoenolpyruvate carboxykinase (PPCK), EC 4.1.1.49
   ATP + Oxaloacetate → ADP + CO2 + Phosphoenolpyruvate  (cytosol)
   Genes: MHIAMECG_03841